Glycolysis / Gluconeogenesis in Escherichia coli str. K-12 substr. MG1655
Subsystem of eciML1515-basic (HanhanXioyoge/ECOMAP), a genome-scale metabolic model of Escherichia coli str. K-12 substr. MG1655. It holds 31 reactions and 36 genes.
The model file names no subsystems; reactions are grouped by the subsystem or pathway that their identifiers have in BiGG, VMH, KEGG or MetaCyc, so a group may be only a fragment of its pathway.

- D-Glucose 1-phosphate [periplasm] + H2O [periplasm] + 0.108459 prot_pool [cytosol] → D-Glucose [periplasm] + Phosphate [periplasm]. Glucose-1-phosphatase (EC 3.1.3.10), encoded by agp or phoA.
- D-Glycerate 2-phosphate + 0.0318109 prot_pool → H2O + Phosphoenolpyruvate in the cytosol. Enolase (EC 4.2.1.11), encoded by eno.
- H2O + Phosphoenolpyruvate + 0.372232 prot_pool → D-Glycerate 2-phosphate in the cytosol. Enolase (reversible) (EC 4.2.1.11), encoded by eno.
- D-Glycerate 2-phosphate + 0.0360556 prot_pool → 3-Phospho-D-glycerate in the cytosol. Phosphoglycerate mutase (EC 5.4.2.1, 5.4.2.11, 5.4.2.12), encoded by gpmA or gpmM.
- 3-Phospho-D-glycerate + ATP + 0.0124691 prot_pool → 3-Phospho-D-glyceroyl phosphate + ADP in the cytosol. Phosphoglycerate kinase (EC 2.7.2.3), encoded by pgk.
- 3-Phospho-D-glyceroyl phosphate + H+ + NADH + 0.134176 prot_pool → Glyceraldehyde 3-phosphate + NAD+ + Phosphate in the cytosol. Glyceraldehyde-3-phosphate dehydrogenase (reversible) (EC 1.2.1.12, 1.2.1.59), encoded by gapA.
- Dihydroxyacetone + Glyceraldehyde 3-phosphate + 0.328618 prot_pool → D-Fructose 6-phosphate in the cytosol. Fructose 6-phosphate aldolase (reversible) (EC 4.1.2), encoded by fsaA or fsaB.
- D-Fructose 6-phosphate + 3.83582 prot_pool → Dihydroxyacetone + Glyceraldehyde 3-phosphate in the cytosol. Fructose 6-phosphate aldolase (EC 4.1.2), encoded by fsaA or fsaB.
- Dihydroxyacetone phosphate + Glyceraldehyde 3-phosphate + 5292.92 prot_pool → D-Fructose 1,6-bisphosphate in the cytosol. Fructose-bisphosphate aldolase (reversible) (EC 4.1.2.13), encoded by fbaA or fbaB.
- D-Fructose 1,6-bisphosphate + 0.745481 prot_pool → Dihydroxyacetone phosphate + Glyceraldehyde 3-phosphate in the cytosol. Fructose-bisphosphate aldolase (EC 4.1.2.13), encoded by fbaA or fbaB.
- Dihydroxyacetone phosphate + 0.00936528 prot_pool → Glyceraldehyde 3-phosphate in the cytosol. Triose-phosphate isomerase (EC 5.3.1.1), encoded by tpiA.
- Glyceraldehyde 3-phosphate + NAD+ + Phosphate + 0.0223303 prot_pool → 3-Phospho-D-glyceroyl phosphate + H+ + NADH in the cytosol. Glyceraldehyde-3-phosphate dehydrogenase (EC 1.2.1.12, 1.2.1.59), encoded by gapA.
- 3-Phospho-D-glyceroyl phosphate + ADP + 0.00433789 prot_pool → 3-Phospho-D-glycerate + ATP in the cytosol. Phosphoglycerate kinase (reversible) (EC 2.7.2.3), encoded by pgk.
- 3-Phospho-D-glycerate + 0.024037 prot_pool → D-Glycerate 2-phosphate in the cytosol. Phosphoglycerate mutase (reversible) (EC 5.4.2.1, 5.4.2.11, 5.4.2.12), encoded by gpmA or gpmM.
- Glyceraldehyde 3-phosphate + 0.000832469 prot_pool → Dihydroxyacetone phosphate in the cytosol. Triose-phosphate isomerase (reversible) (EC 5.3.1.1), encoded by tpiA.
- D-Fructose 1,6-bisphosphate + H2O + 0.366699 prot_pool → D-Fructose 6-phosphate + Phosphate in the cytosol. Fructose-bisphosphatase (EC 3.1.3.11), encoded by fbp or glpX or yggF or yidA.
- ATP + D-Fructose 6-phosphate + 0.150259 prot_pool → ADP + D-Fructose 1,6-bisphosphate + H+ in the cytosol. Phosphofructokinase (EC 2.7.1.11), encoded by pfkA or pfkB.
- D-Fructose 6-phosphate + 0.0262949 prot_pool → D-Glucose 6-phosphate in the cytosol. Glucose-6-phosphate isomerase (reversible) (EC 5.3.1.9), encoded by pgi.
- D-Glucose 6-phosphate + H2O + 0.0761086 prot_pool → D-Glucose + Phosphate in the cytosol. Glucose-6-phosphate phosphatase (EC 3.1.3.9, 3.1.3.58), encoded by ybiV or yigL or hxpA.
- ATP + D-Glucose + 0.0235251 prot_pool → ADP + D-Glucose 6-phosphate + H+ in the cytosol. Hexokinase (D-glucose:ATP) (EC 2.7.1.1, 2.7.1.2), encoded by glk.
- D-Glucose 6-phosphate + 0.00618143 prot_pool → D-Fructose 6-phosphate in the cytosol. Glucose-6-phosphate isomerase (EC 5.3.1.9), encoded by pgi.
- ADP + H+ + Phosphoenolpyruvate + 0.00439806 prot_pool → ATP + Pyruvate in the cytosol. Pyruvate kinase (EC 2.7.1.40), encoded by pykA or pykF.
- CoA + NAD+ + Pyruvate + 1.58643 prot_pool → Acetyl-CoA + CO2 + NADH in the cytosol. Pyruvate dehydrogenase (EC 1.8.1.4, 1.2.1.51, 1.2.4.1, 2.3.1.12), encoded by aceF and lpd and aceE.
- ATP + H2O + Pyruvate + 0.0154697 prot_pool → AMP + 2 H+ + Phosphoenolpyruvate + Phosphate in the cytosol. Phosphoenolpyruvate synthase (EC 2.7.9.2), encoded by ppsA.
- D-Glucose 1-phosphate + H2O + 0.0539696 prot_pool → D-Glucose + Phosphate in the cytosol. Glucose-1-phosphatase (EC 3.1.3.10), encoded by hxpA or yihX or yidA.
- Glycogen + 0.0321651 prot_pool → Branching glycogen in the cytosol. 1,4-alpha-glucan branching enzyme (glycogen -> bglycogen) (EC 2.4.1.18), encoded by glgB.
- Branching glycogen + Phosphate + 0.497921 prot_pool → D-Glucose 1-phosphate in the cytosol. Glycogen phosphorylase (EC 2.4.1.1), encoded by malP or glgP.
- ATP + D-Glucose 1-phosphate + H+ + 0.0365601 prot_pool → ADPglucose + Diphosphate in the cytosol. Glucose-1-phosphate adenylyltransferase (EC 2.7.7.27), encoded by glgC.
- ADPglucose + 0.0188058 prot_pool → ADP + Glycogen + H+ in the cytosol. Glycogen synthase (ADPGlc) (EC 2.4.1.21), encoded by glgA.
- Glycogen + Phosphate + 0.497921 prot_pool → D-Glucose 1-phosphate in the cytosol. Glycogen phosphorylase, encoded by glgP or malP.
- Branching glycogen + 0.0280614 prot_pool → Glycogen in the cytosol. Glycogen debranching enzyme (bglycogen -> glycogen) (EC 2.4.1.18), encoded by glgX.

Genes: eno, fsaA, fsaB, fbaA, fbaB, fbp, glpX, yggF, yidA, hxpA, yihX, agp, phoA, ybiV, yigL, gapA, glgB, glgP, malP, glgA, glgX, glgC, glk, aceF, lpd, aceE, pfkA, pfkB, pgi, pgk, gpmA, gpmM, ppsA, pykA, pykF, tpiA